Metabolic pathways - Burkholderia ambifaria AMMD (part 6 of 11)
KEGG pathway bam01100
Organism: Burkholderia ambifaria AMMD (Prokaryotes > Bacteria > Betaproteobacteria > Burkholderia)
Genes are placed on KEGG's reference pathway by orthology. The organism may not use every step.

NAD biosynthesis, tryptophan => quinolinate => NAD (module M00912, partly present)
4) 3-Hydroxy-L-kynurenine <=> 3-Hydroxyanthranilate. 3-Hydroxy-L-kynurenine + H2O <=> 3-Hydroxyanthranilate + L-Alanine (R02668, EC 3.7.1.3). Catalysed by kynureninase: Bamb_2626.
5) 3-Hydroxyanthranilate <=> 2-Amino-3-carboxymuconate semialdehyde. Reaction R02665. No gene is listed for this step.
6) 2-Amino-3-carboxymuconate semialdehyde <=> Quinolinate. Quinolinate + H2O <=> 2-Amino-3-carboxymuconate semialdehyde (R04293). Non-enzymatic.
7) Quinolinate <=> Nicotinate D-ribonucleotide. Reaction R03348 (Bamb_2552), as in step 3 of module M00115.
8) Nicotinate D-ribonucleotide <=> Deamino-NAD+. Reaction R03005 (Bamb_2335, Bamb_4267), as in step 4 of module M00115.
9) Deamino-NAD+ <=> NAD+. Reaction R00189 (Bamb_4638), as in step 5 of module M00115. Alternatively: Reaction R00257 (Bamb_2457), as in step 5 of module M00115.

Xylene degradation, xylene => methylbenzoate (module M00537, partly present)
1) p-Xylene <=> 4-Methylbenzyl alcohol. Reaction R05288. No gene is listed for this step.
2) 4-Methylbenzyl alcohol <=> p-Tolualdehyde. 4-Methylbenzyl alcohol + NAD+ <=> p-Tolualdehyde + NADH + H+ (R05282, EC 1.1.1.90). Catalysed by aryl-alcohol dehydrogenase: Bamb_5580.
3) p-Tolualdehyde <=> Toluate. p-Tolualdehyde + NADP+ + H2O <=> Toluate + NADPH + H+ (R05289, EC 1.2.1.28). Catalysed by benzaldehyde dehydrogenase (NAD): Bamb_2630, Bamb_5579.
4) New starting compound: o-Xylene <=> 2-Methylbenzyl alcohol. Reaction R05442. No gene is listed for this step.
5) 2-Methylbenzyl alcohol <=> 2-Methylbenzaldehyde. 2-Methylbenzyl alcohol + NAD+ <=> 2-Methylbenzaldehyde + NADH + H+ (R05348, EC 1.1.1.90). Catalysed by aryl-alcohol dehydrogenase: Bamb_5580.
6) 2-Methylbenzaldehyde <=> o-Toluate. 2-Methylbenzaldehyde + NADP+ + H2O <=> o-Toluate + NADPH + H+ (R05663, EC 1.2.1.28). Catalysed by benzaldehyde dehydrogenase (NAD): Bamb_2630, Bamb_5579.
7) New starting compound: m-Xylene <=> 3-Methylbenzyl alcohol. Reaction R05443. No gene is listed for this step.
8) 3-Methylbenzyl alcohol <=> 3-Methylbenzaldehyde. 3-Methylbenzyl alcohol + NAD+ <=> 3-Methylbenzaldehyde + NADH + H+ (R05347, EC 1.1.1.90). Catalysed by aryl-alcohol dehydrogenase: Bamb_5580.
9) 3-Methylbenzaldehyde <=> m-Methylbenzoate. 3-Methylbenzaldehyde + NADP+ + H2O <=> m-Methylbenzoate + NADPH + H+ (R05664, EC 1.2.1.28). Catalysed by benzaldehyde dehydrogenase (NAD): Bamb_2630, Bamb_5579.

Lysine degradation, bacteria, L-lysine => D-lysine => succinate (module M00960, partly present)
1) L-Lysine <=> D-Lysine (R00460, EC 5.1.1.10). Catalysed by amino-acid racemase: Bamb_2180.
2) D-Lysine <=> 6-Amino-2-oxohexanoate (R13034). Catalysed by D-lysine oxidase: Bamb_0725, Bamb_4442.
3) 6-Amino-2-oxohexanoate <=> Delta1-Piperideine-2-carboxylate. 6-Amino-2-oxohexanoate <=> Delta1-Piperideine-2-carboxylate + H2O (R04175). Non-enzymatic.
4) Delta1-Piperideine-2-carboxylate <=> L-Pipecolate. L-Pipecolate + NADP+ <=> Delta1-Piperideine-2-carboxylate + NADPH + H+ (R02203, EC 1.5.1.1, 1.5.1.21). Catalysed by delta1-piperideine-2-carboxylate reductase: Bamb_3547; 1-piperideine-2-carboxylate/1-pyrroline-2-carboxylate reductase [NAD(P)H]: Bamb_3766.
5) L-Pipecolate <=> (S)-2,3,4,5-Tetrahydropyridine-2-carboxylate. Reaction R08414. No gene is listed for this step.
6) (S)-2,3,4,5-Tetrahydropyridine-2-carboxylate <=> L-2-Aminoadipate 6-semialdehyde. Reaction R02317. No gene is listed for this step.
7) L-2-Aminoadipate 6-semialdehyde <=> L-2-Aminoadipate (R13037). Catalysed by L-aminoadipate-semialdehyde dehydrogenase: Bamb_4630.
8) L-2-Aminoadipate <=> 2-Oxoadipate. L-2-Aminoadipate + 2-Oxoglutarate <=> 2-Oxoadipate + L-Glutamate (R01939, EC 2.6.1.39). Catalysed by 2-aminoadipate transaminase: Bamb_2387, Bamb_5262, Bamb_6044.
9) 2-Oxoadipate <=> (R)-2-Hydroxyglutarate. Reaction R13011. No gene is listed for this step.
10) (R)-2-Hydroxyglutarate <=> 2-Oxoglutarate (R13036, EC 1.1.-.-). Catalysed by (R)-2-hydroxyglutarate dehydrogenase: Bamb_6039.
11) 2-Oxoglutarate <=> Succinate. Reaction R12216. No gene is listed for this step.

Thiamine biosynthesis, prokaryotes, AIR (+ DXP/glycine) => TMP/TPP (module M00895, partly present)
1) Sulfur-carrier protein <=> Adenylyl-[sulfur-carrier protein]. Reaction R07459. No gene is listed for this step.
2) Adenylyl-[sulfur-carrier protein] <=> Thiocarboxy-[sulfur-carrier protein]. Reaction R07461. No gene is listed for this step.
3) New starting compound: Glycine <=> Iminoglycine. Glycine + Oxygen <=> Iminoglycine + Hydrogen peroxide (R07463, EC 1.4.3.19). Catalysed by glycine oxidase: Bamb_0146, Bamb_0328.
4) 1-Deoxy-D-xylulose 5-phosphate + Iminoglycine + Thiocarboxy-[sulfur-carrier protein] <=> 2-[(2R,5Z)-2-Carboxy-4-methylthiazol-5(2H)-ylidene]ethyl phosphate. 1-Deoxy-D-xylulose 5-phosphate + Iminoglycine + Thiocarboxy-[sulfur-carrier protein] <=> 2-[(2R,5Z)-2-Carboxy-4-methylthiazol-5(2H)-ylidene]ethyl phosphate + Sulfur-carrier protein + 2 H2O (R10247, EC 2.8.1.10). Catalysed by thiazole synthase: Bamb_0330.
5) 2-[(2R,5Z)-2-Carboxy-4-methylthiazol-5(2H)-ylidene]ethyl phosphate <=> 2-(2-Carboxy-4-methylthiazol-5-yl)ethyl phosphate. Reaction R09977. No gene is listed for this step.
6) New starting compound: Aminoimidazole ribotide <=> 4-Amino-2-methyl-5-(phosphooxymethyl)pyrimidine. Aminoimidazole ribotide + S-Adenosyl-L-methionine <=> 4-Amino-2-methyl-5-(phosphooxymethyl)pyrimidine + 5'-Deoxyadenosine + L-Methionine + Formate + CO (R03472, EC 4.1.99.17). Catalysed by phosphomethylpyrimidine synthase: Bamb_1105.
7) 4-Amino-2-methyl-5-(phosphooxymethyl)pyrimidine <=> 4-Amino-5-hydroxymethyl-2-methylpyrimidine diphosphate. ATP + 4-Amino-2-methyl-5-(phosphooxymethyl)pyrimidine <=> ADP + 4-Amino-5-hydroxymethyl-2-methylpyrimidine diphosphate (R04509, EC 2.7.4.7). Catalysed by hydroxymethylpyrimidine/phosphomethylpyrimidine kinase: Bamb_0734, Bamb_2073.
8) 4-Amino-5-hydroxymethyl-2-methylpyrimidine diphosphate + 2-(2-Carboxy-4-methylthiazol-5-yl)ethyl phosphate <=> Thiamin monophosphate. 4-Amino-5-hydroxymethyl-2-methylpyrimidine diphosphate + 2-(2-Carboxy-4-methylthiazol-5-yl)ethyl phosphate <=> Thiamin monophosphate + Diphosphate + CO2 (R10712, EC 2.5.1.3). Catalysed by thiamine-phosphate pyrophosphorylase: Bamb_0331.
9) Thiamin monophosphate <=> Thiamin diphosphate. ATP + Thiamin monophosphate <=> ADP + Thiamin diphosphate (R00617, EC 2.7.4.16). Catalysed by thiamine-monophosphate kinase: Bamb_0531.

Pyridoxal phosphate biosynthesis, erythrose-4P => pyridoxal-P (module M00124, partly present)
1) D-Erythrose 4-phosphate <=> 4-Phospho-D-erythronate. Reaction R01825. No gene is listed for this step.
2) 4-Phospho-D-erythronate <=> 2-Oxo-3-hydroxy-4-phosphobutanoate. Reaction R04210. No gene is listed for this step.
3) 2-Oxo-3-hydroxy-4-phosphobutanoate <=> O-Phospho-4-hydroxy-L-threonine. O-Phospho-4-hydroxy-L-threonine + 2-Oxoglutarate <=> 2-Oxo-3-hydroxy-4-phosphobutanoate + L-Glutamate (R05085, EC 2.6.1.52). Catalysed by phosphoserine aminotransferase: Bamb_0918.
4) O-Phospho-4-hydroxy-L-threonine <=> 2-Amino-3-oxo-4-phosphonooxybutyrate. O-Phospho-4-hydroxy-L-threonine + NAD+ <=> 2-Amino-3-oxo-4-phosphonooxybutyrate + NADH + H+ (R05681, EC 1.1.1.262). Catalysed by 4-hydroxythreonine-4-phosphate dehydrogenase: Bamb_2761, Bamb_5072.
5) 2-Amino-3-oxo-4-phosphonooxybutyrate <=> 3-Amino-2-oxopropyl phosphate. 2-Amino-3-oxo-4-phosphonooxybutyrate <=> 3-Amino-2-oxopropyl phosphate + CO2 (R07406, EC 1.1.1.262). Catalysed by 4-hydroxythreonine-4-phosphate dehydrogenase: Bamb_2761, Bamb_5072.
6) 3-Amino-2-oxopropyl phosphate <=> Pyridoxine phosphate. 3-Amino-2-oxopropyl phosphate + 1-Deoxy-D-xylulose 5-phosphate <=> Pyridoxine phosphate + Orthophosphate + 2 H2O (R05838, EC 2.6.99.2). Catalysed by pyridoxine 5-phosphate synthase: Bamb_1013.
7) Pyridoxine phosphate <=> Pyridoxal phosphate. Pyridoxine phosphate + Oxygen <=> Hydrogen peroxide + Pyridoxal phosphate (R00278, EC 1.4.3.5). Catalysed by pyridoxamine 5'-phosphate oxidase: Bamb_2616, Bamb_5263.

Glucuronate degradation, glucuronate => pyruvate + glyceraldehyde-3P (module M00061, partly present)
1) D-Glucuronate <=> D-Fructuronate. Reaction R01482. No gene is listed for this step.
2) D-Fructuronate <=> D-Mannonate. D-Mannonate + NAD+ <=> D-Fructuronate + NADH + H+ (R02454, EC 1.1.1.57). Catalysed by fructuronate reductase: Bamb_4601.
3) D-Mannonate <=> 2-Dehydro-3-deoxy-D-gluconate. D-Mannonate <=> 2-Dehydro-3-deoxy-D-gluconate + H2O (R05606, EC 4.2.1.8). Catalysed by mannonate dehydratase: Bamb_4599.
4) 2-Dehydro-3-deoxy-D-gluconate <=> 2-Dehydro-3-deoxy-6-phospho-D-gluconate. ATP + 2-Dehydro-3-deoxy-D-gluconate <=> ADP + 2-Dehydro-3-deoxy-6-phospho-D-gluconate (R01541, EC 2.7.1.45). Catalysed by 2-dehydro-3-deoxygluconokinase: Bamb_1654, Bamb_1721.
5) 2-Dehydro-3-deoxy-6-phospho-D-gluconate <=> Pyruvate + D-Glyceraldehyde 3-phosphate. Reaction R05605 (Bamb_0556), as in step 4 of module M00008.

Trehalose biosynthesis, D-glucose-1P => trehalose (module M00565, partly present)
1) D-Glucose 1-phosphate <=> ADP-glucose. Reaction R00948. No gene is listed for this step.
2) ADP-glucose <=> Amylose. Reaction R02421. No gene is listed for this step.
3) Amylose <=> Starch (R02110, EC 2.4.1.18). Catalysed by 1,4-alpha-glucan branching enzyme: Bamb_5592.
4) Starch <=> Maltodextrin. Starch + n H2O <=> (n+1) Maltodextrin (R11261, EC 3.2.1.68). Catalysed by isoamylase: Bamb_5593.
5) Maltodextrin <=> 1-alpha-D-[(1->4)-alpha-D-Glucosyl](n-1)-alpha-D-glucopyranoside (R01824, EC 5.4.99.15). Catalysed by (1->4)-alpha-D-glucan 1-alpha-D-glucosylmutase: Bamb_5596.
6) 1-alpha-D-[(1->4)-alpha-D-Glucosyl](n-1)-alpha-D-glucopyranoside <=> alpha,alpha-Trehalose. 1-alpha-D-[(1->4)-alpha-D-Glucosyl](n-1)-alpha-D-glucopyranoside + H2O <=> alpha,alpha-Trehalose + Maltodextrin (R11256, EC 3.2.1.141). Catalysed by maltooligosyltrehalose trehalohydrolase: Bamb_5594.

Ketone body biosynthesis, acetyl-CoA => acetoacetate/3-hydroxybutyrate/acetone (module M00088, partly present)
1) Acetyl-CoA <=> Acetoacetyl-CoA. Reaction R00238 (Bamb_1728, Bamb_1892, Bamb_2824, Bamb_5771, Bamb_5969, Bamb_2771), as in step 28 of module M00087.
2) Acetoacetyl-CoA + Acetyl-CoA <=> (S)-3-Hydroxy-3-methylglutaryl-CoA. Reaction R01978. No gene is listed for this step.
3) (S)-3-Hydroxy-3-methylglutaryl-CoA <=> Acetoacetate + Acetyl-CoA. Reaction R01360 (Bamb_1600, Bamb_3007, Bamb_4807, Bamb_6280), as in step 8 of module M00036.
4) Acetoacetate <=> (R)-3-Hydroxybutanoate. (R)-3-Hydroxybutanoate + NAD+ <=> Acetoacetate + NADH + H+ (R01361, EC 1.1.1.30). Catalysed by 3-hydroxybutyrate dehydrogenase: Bamb_2250, Bamb_4982.
5) From the product of step 3: Acetoacetate <=> Acetone. Acetoacetate <=> Acetone + CO2 (R01366, EC 4.1.1.4). Catalysed by acetoacetate decarboxylase: Bamb_4983.

GABA (gamma-Aminobutyrate) shunt (module M00027, partly present)
1) L-Glutamate <=> 4-Aminobutanoate. Reaction R00261. No gene is listed for this step.
2) 4-Aminobutanoate <=> Succinate semialdehyde. 4-Aminobutanoate + 2-Oxoglutarate <=> Succinate semialdehyde + L-Glutamate (R01648, EC 2.6.1.19). Catalysed by 4-aminobutyrate aminotransferase: Bamb_4711.
3) Succinate semialdehyde <=> Succinate. Succinate semialdehyde + NAD+ + H2O <=> Succinate + NADH + H+ (R00713, EC 1.2.1.16). Catalysed by succinate-semialdehyde dehydrogenase / glutarate-semialdehyde dehydrogenase: Bamb_3830, Bamb_4712, Bamb_6346. Alternatively: Succinate semialdehyde + NADP+ + H2O <=> Succinate + NADPH + H+ (R00714, EC 1.2.1.16, 1.2.1.79). Catalysed by succinate-semialdehyde dehydrogenase / glutarate-semialdehyde dehydrogenase: Bamb_3830, Bamb_4712, Bamb_6346.

GABA biosynthesis, prokaryotes, putrescine => GABA (module M00136, partly present)
1) Putrescine <=> gamma-L-Glutamylputrescine. Reaction R07414. No gene is listed for this step.
2) gamma-L-Glutamylputrescine <=> gamma-Glutamyl-gamma-aminobutyraldehyde. gamma-L-Glutamylputrescine + H2O + Oxygen <=> gamma-Glutamyl-gamma-aminobutyraldehyde + Ammonia + Hydrogen peroxide (R07415, EC 1.4.3.-). Catalysed by gamma-glutamylputrescine oxidase: Bamb_0560, Bamb_3049, Bamb_4280, Bamb_4632, Bamb_6070.
3) gamma-Glutamyl-gamma-aminobutyraldehyde <=> 4-(L-gamma-Glutamylamino)butanoate. gamma-Glutamyl-gamma-aminobutyraldehyde + NAD+ + H2O <=> 4-(L-gamma-Glutamylamino)butanoate + NADH + H+ (R07417, EC 1.2.1.99). Catalysed by 4-(gamma-glutamylamino)butanal dehydrogenase: Bamb_3037, Bamb_5756, Bamb_6073. Alternatively: gamma-Glutamyl-gamma-aminobutyraldehyde + NADP+ + H2O <=> 4-(L-gamma-Glutamylamino)butanoate + NADPH + H+ (R07418, EC 1.2.1.99). Catalysed by 4-(gamma-glutamylamino)butanal dehydrogenase: Bamb_3037, Bamb_5756, Bamb_6073.
4) 4-(L-gamma-Glutamylamino)butanoate <=> 4-Aminobutanoate. Reaction R07419. No gene is listed for this step.

C1-unit interconversion, prokaryotes (module M00140, partly present)
1) Tetrahydrofolate <=> 5,10-Methylenetetrahydrofolate. Reaction R00945 (Bamb_0683, Bamb_4497, Bamb_5200, Bamb_5759), as in step 4 of module M00975.
2) 5,10-Methylenetetrahydrofolate <=> 5,10-Methenyltetrahydrofolate. 5,10-Methylenetetrahydrofolate + NADP+ <=> 5,10-Methenyltetrahydrofolate + NADPH (R01220, EC 1.5.1.5). Catalysed by methylenetetrahydrofolate dehydrogenase (NADP+) / methenyltetrahydrofolate cyclohydrolase: Bamb_2177.
3) 5,10-Methenyltetrahydrofolate <=> 10-Formyltetrahydrofolate. 5,10-Methenyltetrahydrofolate + H2O <=> 10-Formyltetrahydrofolate + H+ (R01655, EC 3.5.4.9). Catalysed by methylenetetrahydrofolate dehydrogenase (NADP+) / methenyltetrahydrofolate cyclohydrolase: Bamb_2177.
4) 10-Formyltetrahydrofolate <=> Tetrahydrofolate. Reaction R00943. No gene is listed for this step.

Isoleucine biosynthesis, pyruvate => 2-oxobutanoate (module M00535, partly present)
1) Pyruvate <=> (R)-2-Methylmalate. Reaction R07399. No gene is listed for this step.
2) (R)-2-Methylmalate <=> 2-Methylmaleate. (R)-2-Methylmalate <=> 2-Methylmaleate + H2O (R03896, EC 4.2.1.35). Catalysed by 3-isopropylmalate/(R)-2-methylmalate dehydratase large subunit: Bamb_3340; 3-isopropylmalate/(R)-2-methylmalate dehydratase small subunit: Bamb_3342.
3) 2-Methylmaleate <=> D-erythro-3-Methylmalate. 2-Methylmaleate + H2O <=> D-erythro-3-Methylmalate (R03898, EC 4.2.1.35). Catalysed by 3-isopropylmalate/(R)-2-methylmalate dehydratase large subunit: Bamb_3340; 3-isopropylmalate/(R)-2-methylmalate dehydratase small subunit: Bamb_3342.
4) D-erythro-3-Methylmalate <=> 2-Oxobutanoate. 2-Oxobutanoate + CO2 + NADH + H+ <=> D-erythro-3-Methylmalate + NAD+ (R00994, EC 1.1.1.85). Catalysed by 3-isopropylmalate dehydrogenase: Bamb_3343.

Und-P-alpha-L-Ara4N biosynthesis, UDP-Glc => UDP-L-Ara4FN => Und-P-alpha-L-Ara4N (module M00761, partly present)
1) UDP-glucose <=> UDP-glucuronate. UDP-glucose + H2O + 2 NAD+ <=> UDP-glucuronate + 2 NADH + 2 H+ (R00286, EC 1.1.1.22). Catalysed by UDPglucose 6-dehydrogenase: Bamb_0927, Bamb_5547.
2) UDP-glucuronate <=> UDP-L-Ara4O. Reaction R07658. No gene is listed for this step.
3) UDP-L-Ara4O <=> UDP-L-Ara4N. Reaction R07659. No gene is listed for this step.
4) UDP-L-Ara4N <=> UDP-L-Ara4FN. Reaction R07660. No gene is listed for this step.
5) UDP-L-Ara4FN <=> Undecaprenyl phosphate alpha-L-Ara4FN. UDP-L-Ara4FN + di-trans,poly-cis-Undecaprenyl phosphate <=> Undecaprenyl phosphate alpha-L-Ara4FN + UDP (R07661, EC 2.4.2.53). Catalysed by undecaprenyl-phosphate 4-deoxy-4-formamido-L-arabinose transferase: Bamb_1798.
6) Undecaprenyl phosphate alpha-L-Ara4FN <=> Undecaprenyl phosphate alpha-L-Ara4N. Undecaprenyl phosphate alpha-L-Ara4FN + H2O <=> Undecaprenyl phosphate alpha-L-Ara4N + Formate (R07662, EC 3.5.1.-). Catalysed by undecaprenyl phosphate-alpha-L-ara4FN deformylase: Bamb_1801.

Nicotinate degradation, nicotinate => fumarate (module M00622, partly present)
1) Nicotinate <=> 6-Hydroxynicotinate. Nicotinate + H2O + 2 Ferricytochrome <=> 6-Hydroxynicotinate + 2 Ferrocytochrome + 2 H+ (R09473, EC 1.17.2.1). Catalysed by nicotinate dehydrogenase subunit A: Bamb_5819; nicotinate dehydrogenase subunit B: Bamb_5820.
2) 6-Hydroxynicotinate <=> 2,5-Dihydroxypyridine. Reaction R08764. No gene is listed for this step.
3) 2,5-Dihydroxypyridine <=> N-Formylmaleamic acid. Reaction R09125. No gene is listed for this step.
4) N-Formylmaleamic acid <=> Maleamate. Reaction R09126. No gene is listed for this step.
5) Maleamate <=> Maleic acid. Maleic acid + Ammonia <=> Maleamate + H2O (R03540, EC 3.5.1.107). Catalysed by maleamate amidohydrolase: Bamb_4372.
6) Maleic acid <=> Fumarate (R01087, EC 5.2.1.1). Catalysed by maleate isomerase: Bamb_3395.

Thiamine salvage pathway, HMP/HET => TMP (module M00899, partly present)
1) 5-(2-Hydroxyethyl)-4-methylthiazole <=> 4-Methyl-5-(2-phosphooxyethyl)thiazole. Reaction R04448. No gene is listed for this step.
2) New starting compound: 4-Amino-5-hydroxymethyl-2-methylpyrimidine <=> 4-Amino-2-methyl-5-(phosphooxymethyl)pyrimidine. ATP + 4-Amino-5-hydroxymethyl-2-methylpyrimidine <=> ADP + 4-Amino-2-methyl-5-(phosphooxymethyl)pyrimidine (R03471, EC 2.7.1.49). Catalysed by hydroxymethylpyrimidine/phosphomethylpyrimidine kinase: Bamb_0734, Bamb_2073.
3) 4-Amino-2-methyl-5-(phosphooxymethyl)pyrimidine <=> 4-Amino-5-hydroxymethyl-2-methylpyrimidine diphosphate. Reaction R04509 (Bamb_0734, Bamb_2073), as in step 7 of module M00895.
4) 4-Amino-5-hydroxymethyl-2-methylpyrimidine diphosphate + 4-Methyl-5-(2-phosphooxyethyl)thiazole <=> Thiamin monophosphate. 4-Amino-5-hydroxymethyl-2-methylpyrimidine diphosphate + 4-Methyl-5-(2-phosphooxyethyl)thiazole <=> Diphosphate + Thiamin monophosphate (R03223, EC 2.5.1.3). Catalysed by thiamine-phosphate pyrophosphorylase: Bamb_0331.

Dimethylsulfoniopropionate (DMSP) degradation, cleavage pathway, DMSP => acetyl-CoA (module M00991, partly present)
1) S,S-Dimethyl-beta-propiothetin <=> Dimethyl sulfide + 3-Hydroxypropanoate. S,S-Dimethyl-beta-propiothetin + H2O <=> Dimethyl sulfide + 3-Hydroxypropanoate (R13452). Catalysed by DMSP lyase: Bamb_4298.
2) 3-Hydroxypropanoate <=> 3-Oxopropanoate. Reaction R13457. No gene is listed for this step.
3) 3-Oxopropanoate <=> Acetyl-CoA. 3-Oxopropanoate + CoA + NAD+ <=> Acetyl-CoA + CO2 + NADH + H+ (R00705, EC 1.2.1.18, 1.2.1.27). Catalysed by malonate-semialdehyde dehydrogenase (acetylating) / methylmalonate-semialdehyde dehydrogenase: Bamb_1312, Bamb_3442, Bamb_3730, Bamb_4383. Alternatively: 3-Oxopropanoate + CoA + NADP+ <=> Acetyl-CoA + CO2 + NADPH + H+ (R00706, EC 1.2.1.18). Catalysed by malonate-semialdehyde dehydrogenase (acetylating) / methylmalonate-semialdehyde dehydrogenase: Bamb_1312, Bamb_3442, Bamb_3730, Bamb_4383.

C10-C20 isoprenoid biosynthesis, bacteria (module M00364, partly present)
1) Dimethylallyl diphosphate + Isopentenyl diphosphate <=> Geranyl diphosphate. Dimethylallyl diphosphate + Isopentenyl diphosphate <=> Diphosphate + Geranyl diphosphate (R01658, EC 2.5.1.1). Catalysed by farnesyl diphosphate synthase: Bamb_3249.
2) Geranyl diphosphate + Isopentenyl diphosphate <=> trans,trans-Farnesyl diphosphate. Geranyl diphosphate + Isopentenyl diphosphate <=> Diphosphate + trans,trans-Farnesyl diphosphate (R02003, EC 2.5.1.10). Catalysed by farnesyl diphosphate synthase: Bamb_3249.
3) trans,trans-Farnesyl diphosphate + Isopentenyl diphosphate <=> Geranylgeranyl diphosphate. Reaction R02061. No gene is listed for this step.

Methionine degradation (module M00035, partly present)
1) L-Methionine <=> S-Adenosyl-L-methionine. Orthophosphate + Diphosphate + S-Adenosyl-L-methionine <=> ATP + L-Methionine + H2O (R00177, EC 2.5.1.6). Catalysed by S-adenosylmethionine synthetase: Bamb_3129.
2) S-Adenosyl-L-methionine <=> S-Adenosyl-L-homocysteine. Reaction R04858. No gene is listed for this step.
3) S-Adenosyl-L-homocysteine <=> L-Homocysteine. S-Adenosyl-L-homocysteine + H2O <=> Adenosine + L-Homocysteine (R00192, EC 3.13.2.1). Catalysed by adenosylhomocysteinase: Bamb_0186.
4) L-Serine + L-Homocysteine <=> L-Cystathionine. Reaction R01290. No gene is listed for this step.

Galactose degradation, Leloir pathway, galactose => alpha-D-glucose-1P (module M00632, partly present)
1) D-Galactose <=> alpha-D-Galactose (R10619, EC 5.1.3.3). Catalysed by aldose 1-epimerase: Bamb_0526, Bamb_5727, Bamb_6330.
2) alpha-D-Galactose <=> alpha-D-Galactose 1-phosphate. Reaction R01092. No gene is listed for this step.
3) alpha-D-Galactose 1-phosphate + UDP-glucose <=> UDP-alpha-D-galactose + D-Glucose 1-phosphate. Reaction R00955. No gene is listed for this step.
4) UDP-alpha-D-galactose <=> UDP-glucose. UDP-glucose <=> UDP-alpha-D-galactose (R00291, EC 5.1.3.2). Catalysed by UDP-glucose 4-epimerase: Bamb_0768.

Toluene degradation, toluene => benzoate (module M00538, partly present)
1) Toluene <=> Benzyl alcohol. Reaction R02550. No gene is listed for this step.
2) Benzyl alcohol <=> Benzaldehyde. Benzyl alcohol + NAD+ <=> Benzaldehyde + NADH + H+ (R01763, EC 1.1.1.90). Catalysed by aryl-alcohol dehydrogenase: Bamb_5580.
3) Benzaldehyde <=> Benzoate. Benzaldehyde + NAD+ + H2O <=> Benzoate + NADH + H+ (R01419, EC 1.2.1.28). Catalysed by benzaldehyde dehydrogenase (NAD): Bamb_2630, Bamb_5579.

D-Arginine racemization, D-arginine => L-arginine (module M00947, partly present)
1) D-Arginine <=> 5-Guanidino-2-oxopentanoate. Reaction R11018. No gene is listed for this step.
2) 5-Guanidino-2-oxopentanoate <=> L-Arginine. 5-Guanidino-2-oxopentanoate + NADH + H+ + Ammonia <=> L-Arginine + NAD+ + H2O (R11031, EC 1.4.1.25). Catalysed by L-arginine dehydrogenase: Bamb_0723. Alternatively: 5-Guanidino-2-oxopentanoate + NADPH + H+ + Ammonia <=> L-Arginine + NADP+ + H2O (R11032, EC 1.4.1.25). Catalysed by L-arginine dehydrogenase: Bamb_0723.

GDP-DDmanHep biosynthesis, sedoheptulose-7P => GDP-DDmanHep (module M01028, partly present)
1) Sedoheptulose 7-phosphate <=> D-glycero-alpha-D-manno-Heptose 7-phosphate (R09769, EC 5.3.1.28). Catalysed by D-sedoheptulose 7-phosphate isomerase: Bamb_0203.
2) D-glycero-alpha-D-manno-Heptose 7-phosphate <=> D-glycero-alpha-D-manno-Heptose 1,7-bisphosphate. Reaction R09770. No gene is listed for this step.
3) D-glycero-alpha-D-manno-Heptose 1,7-bisphosphate <=> D-glycero-alpha-D-manno-Heptose 1-phosphate. D-glycero-alpha-D-manno-Heptose 1,7-bisphosphate + H2O <=> D-glycero-alpha-D-manno-Heptose 1-phosphate + Orthophosphate (R09771, EC 3.1.3.83). Catalysed by D-glycero-D-manno-heptose 1,7-bisphosphate phosphatase: Bamb_2755, Bamb_5652.
4) D-glycero-alpha-D-manno-Heptose 1-phosphate <=> GDP-D-glycero-alpha-D-manno-heptose. Reaction R09772. No gene is listed for this step.

Dimethylsulfoniopropionate (DMSP) degradation, demethylation pathway, DMSP => methanethiol (module M00990, partly present)
1) S,S-Dimethyl-beta-propiothetin <=> 3-(Methylthio)propanoate. Reaction R10333. No gene is listed for this step.
2) 3-(Methylthio)propanoate <=> 3-(Methylthio)propanoyl-CoA. ATP + 3-(Methylthio)propanoate + CoA <=> AMP + Diphosphate + 3-(Methylthio)propanoyl-CoA (R10820, EC 6.2.1.44). Catalysed by 3-(methylthio)propionyl---CoA ligase: Bamb_1895, Bamb_3713, Bamb_6026, Bamb_6506.
3) 3-(Methylthio)propanoyl-CoA <=> 3-(Methylthio)acryloyl-CoA. 3-(Methylthio)propanoyl-CoA + Acceptor <=> 3-(Methylthio)acryloyl-CoA + Reduced acceptor (R11130, EC 1.3.99.41). Catalysed by 3-(methylsulfanyl)propanoyl-CoA dehydrogenase: Bamb_5773.
4) 3-(Methylthio)acryloyl-CoA <=> Methanethiol + Acetaldehyde. Reaction R10936. No gene is listed for this step.

Further reactions
- (25R)-3alpha,7alpha,12alpha-Trihydroxy-5beta-cholestan-26-oyl-CoA <=> (25S)-3alpha,7alpha,12alpha-Trihydroxy-5beta-cholestan-26-oyl-CoA (R08734, EC 5.1.99.4). Catalysed by alpha-methylacyl-CoA racemase: Bamb_4838.
- (25R)-3alpha,7alpha-Dihydroxy-5beta-cholestanoyl-CoA <=> (25S)-3alpha,7alpha-Dihydroxy-5beta-cholestanoyl-CoA (R08739, EC 5.1.99.4). Catalysed by alpha-methylacyl-CoA racemase: Bamb_4838.
- 3-Oxopropanoate <=> 3-Hydroxypropanoate. 3-Hydroxypropanoate + NADP+ <=> 3-Oxopropanoate + NADPH + H+ (R09289, EC 1.1.1.-). Catalysed by 3-hydroxy acid dehydrogenase / malonic semialdehyde reductase: Bamb_0682.
- 3-Hydroxypropionyl-CoA <=> Propenoyl-CoA. 3-Hydroxypropionyl-CoA <=> Propenoyl-CoA + H2O (R03045, EC 4.2.1.17). Catalysed by enoyl-CoA hydratase: Bamb_0449.
- Propenoyl-CoA <=> Propanoyl-CoA. Propanoyl-CoA + NADP+ <=> Propenoyl-CoA + NADPH + H+ (R00919, EC 1.3.1.-). Catalysed by acrylyl-CoA reductase (NADPH): Bamb_4744.
- 3-Methylfumaryl-CoA <=> (3S)-Citramalyl-CoA. 3-Methylfumaryl-CoA + H2O <=> (3S)-Citramalyl-CoA (R09282, EC 4.2.1.153). Catalysed by 3-methylfumaryl-CoA hydratase: Bamb_6271.
- trans,trans-Farnesyl diphosphate <=> Presqualene diphosphate. 2 trans,trans-Farnesyl diphosphate <=> Diphosphate + Presqualene diphosphate (R00702, EC 2.5.1.21). Catalysed by farnesyl-diphosphate farnesyltransferase: Bamb_3686.
- Presqualene diphosphate <=> Squalene. Presqualene diphosphate + NADPH + H+ <=> Diphosphate + Squalene + NADP+ (R02872, EC 2.5.1.21). Catalysed by farnesyl-diphosphate farnesyltransferase: Bamb_3686.
- 2-Hydroxymuconate <=> gamma-Oxalocrotonate (R03966, EC 5.3.2.6). Catalysed by 4-oxalocrotonate tautomerase: Bamb_3223, Bamb_4075, Bamb_5353.
- 2-Hydroxy-5-methyl-cis,cis-muconate <=> 2-Oxo-5-methyl-cis-muconate (R05389, EC 5.3.2.6). Catalysed by 4-oxalocrotonate tautomerase: Bamb_3223, Bamb_4075, Bamb_5353.
- OPC8-CoA <=> trans-2-Enoyl-OPC8-CoA. OPC8-CoA + FAD <=> trans-2-Enoyl-OPC8-CoA + FADH2 (R07888, EC 1.3.3.6). Catalysed by acyl-CoA oxidase: Bamb_6234.
- 3-Oxo-OPC8-CoA <=> OPC6-CoA. OPC6-CoA + Acetyl-CoA <=> CoA + 3-Oxo-OPC8-CoA (R07891, EC 2.3.1.16). Catalysed by acetyl-CoA acyltransferase: Bamb_1892, Bamb_2771.
- OPC6-CoA <=> trans-2-Enoyl-OPC6-CoA. OPC6-CoA + FAD <=> trans-2-Enoyl-OPC6-CoA + FADH2 (R07892, EC 1.3.3.6). Catalysed by acyl-CoA oxidase: Bamb_6234.
- 3-Oxo-OPC6-CoA <=> OPC4-CoA. OPC4-CoA + Acetyl-CoA <=> CoA + 3-Oxo-OPC6-CoA (R07895, EC 2.3.1.16). Catalysed by acetyl-CoA acyltransferase: Bamb_1892, Bamb_2771.
- OPC4-CoA <=> trans-2-Enoyl-OPC4-CoA. OPC4-CoA + FAD <=> trans-2-Enoyl-OPC4-CoA + FADH2 (R07896, EC 1.3.3.6). Catalysed by acyl-CoA oxidase: Bamb_6234.
- 3-Oxo-OPC4-CoA <=> (+)-7-Isojasmonic acid CoA. (+)-7-Isojasmonic acid CoA + Acetyl-CoA <=> CoA + 3-Oxo-OPC4-CoA (R07899, EC 2.3.1.16). Catalysed by acetyl-CoA acyltransferase: Bamb_1892, Bamb_2771.
- Acetoacetyl-CoA <=> (R)-3-Hydroxybutanoyl-CoA. (R)-3-Hydroxybutanoyl-CoA + NADP+ <=> Acetoacetyl-CoA + NADPH + H+ (R01977, EC 1.1.1.36). Catalysed by acetoacetyl-CoA reductase: Bamb_1727, Bamb_2823, Bamb_3819.
- (R)-3-Hydroxybutanoyl-CoA <=> Crotonoyl-CoA. (R)-3-Hydroxybutanoyl-CoA <=> Crotonoyl-CoA + H2O (R03027, EC 4.2.1.55). Catalysed by 3-hydroxybutyryl-CoA dehydratase: Bamb_6218.
- Crotonoyl-CoA <=> (2S)-Ethylmalonyl-CoA. (2S)-Ethylmalonyl-CoA + NADP+ <=> Crotonoyl-CoA + CO2 + NADPH + H+ (R09291, EC 1.3.1.85). Catalysed by crotonyl-CoA carboxylase/reductase: Bamb_6221.
- 2-Oxoglutarate <=> L-Glutamate. L-Glutamate + NADP+ + H2O <=> 2-Oxoglutarate + Ammonia + NADPH + H+ (R00248, EC 1.4.1.13, 1.4.1.3). Catalysed by glutamate dehydrogenase (NAD(P)+): Bamb_0563; glutamate synthase (NADPH) large chain: Bamb_0321; glutamate synthase (NADPH) small chain: Bamb_0322.
- D-Erythrose 4-phosphate + Glycerone phosphate <=> Sedoheptulose 1,7-bisphosphate. Sedoheptulose 1,7-bisphosphate <=> Glycerone phosphate + D-Erythrose 4-phosphate (R01829, EC 4.1.2.13). Catalysed by fructose-bisphosphate aldolase, class II: Bamb_2673.
- 5'-Methylthioadenosine <=> 5-Methylthio-D-ribose. 5'-Methylthioadenosine + H2O <=> Adenine + 5-Methylthio-D-ribose (R01401, EC 3.2.2.9). Catalysed by adenosylhomocysteine nucleosidase: Bamb_1323.
- 5'-Methylthioadenosine <=> S-Methyl-5-thio-D-ribose 1-phosphate. 5'-Methylthioadenosine + Orthophosphate <=> Adenine + S-Methyl-5-thio-D-ribose 1-phosphate (R01402, EC 2.4.2.28). Catalysed by purine-nucleoside/S-methyl-5'-thioadenosine phosphorylase / adenosine deaminase: Bamb_1730.
- 4-Methylthio-2-oxobutanoic acid <=> L-Methionine. 4-Methylthio-2-oxobutanoic acid + L-Glutamate <=> L-Methionine + 2-Oxoglutarate (R07396, EC 2.6.1.57). Catalysed by aromatic-amino-acid transaminase: Bamb_2249, Bamb_3759.
- Geranylgeranyl diphosphate <=> Prephytoene diphosphate. 2 Geranylgeranyl diphosphate <=> Diphosphate + Prephytoene diphosphate (R02065, EC 2.5.1.32). Catalysed by 15-cis-phytoene synthase: Bamb_1922.
